Path2Models BMID000000142815: Xylene degradation
Organism: Helicobacter pylori Rif1
1 reaction and 1 gene.
The model assigns no subsystems; reactions are grouped by the KEGG pathway of their KEGG reaction, so a group may be only a fragment of its pathway. Arrows are two-way because the pipeline did not curate directions.

1. 2-Hydroxy-5-methyl-cis,cis-muconate 2-Oxo-5-methyl-cis-muconate isomerase, EC 5.3.2.-
   2-Hydroxy-5-methyl-cis,cis-muconate <-> 5-methyl-2-oxo-3-hexene-1,6-dioate  (intracellular)
   Genes: C695_04760